Fatty acid synthesis in Mesorhizobium loti MAFF303099 (part 1 of 2)
Subsystem of AGORA 1.03 Mesorhizobium loti MAFF303099, a genome-scale metabolic model of Mesorhizobium loti MAFF303099. It holds 169 reactions and 66 genes.

1. 3-hydroxyacyl-[acyl-carrier-protein] dehydratase (n-C12:1), EC 4.2.1.61
   (R)-3-hydroxy-cis-dodec-5-enoyl-[acyl-carrier protein] → H2O + trans-3-cis-5-dodecenoyl-[acyl-carrier protein]  (cytosol)

2. enoyl-[acyl-carrier-protein] reductase (NADH) (n-C12:1), EC 1.3.1.9
   H+ + NADH + trans-3-cis-5-dodecenoyl-[acyl-carrier protein] → cis-dodec-5-enoyl-[acyl-carrier protein] (n-C12:1) + NAD+  (cytosol)

3. 3-oxoacyl-[acyl-carrier-protein] synthase (n-C14:1), EC 2.3.1.41
   cis-dodec-5-enoyl-[acyl-carrier protein] (n-C12:1) + H+ + Malonyl-[acyl-carrier protein] → 3-oxo-cis-myristol-7-eoyl-[acyl-carrier protein] + acyl carrier protein + CO2  (cytosol)

4. acyl-[acyl-carrier-protein] synthetase  (n-C18:0), EC 6.2.1.20
   acyl carrier protein + ATP + octadecanoate (n-C18:0) → AMP + Octadecanoyl-ACP (n-C18:0ACP) + Diphosphate  (cytosol)

5. acyl-[acyl-carrier-protein] synthetase  (n-C12:0), EC 6.2.1.
   acyl carrier protein + ATP + laurate → AMP + Dodecanoyl-ACP (n-C12:0ACP) + Diphosphate  (cytosol)

6. 3-oxoacyl-[acyl-carrier-protein] synthase (n-C14:0), EC 2.3.1.86
   Dodecanoyl-ACP (n-C12:0ACP) + H+ + Malonyl-[acyl-carrier protein] → 3-Oxotetradecanoyl-[acyl-carrier protein] + acyl carrier protein + CO2  (cytosol)
   Genes: ((g.571.peg.1010 or g.571.peg.3371 or g.571.peg.5623 or g.571.peg.3074 or g.571.peg.7011 or g.571.peg.7299) and (g.571.peg.6033 or g.571.peg.659)) or g.571.peg.3034 or g.571.peg.5958

7. 3-oxoacyl-[acyl-carrier-protein] reductase (n-C14:0), EC 1.1.1.100, 2.3.1.-, 2.3.1.85
   3-Oxotetradecanoyl-[acyl-carrier protein] + H+ + NADPH ⇌ (R)-3-Hydroxytetradecanoyl-[acyl-carrier protein] + NADP+  (cytosol)
   Genes: g.571.peg.6824 or g.571.peg.3634 or g.571.peg.3870 or g.571.peg.4424 or g.571.peg.1976 or g.571.peg.1557 or g.571.peg.5130 or g.571.peg.2275 or g.571.peg.1777 or g.571.peg.308 or g.571.peg.4782 or g.571.peg.3833 or g.571.peg.3695 or g.571.peg.947 or g.571.peg.1980 or g.571.peg.1951 or g.571.peg.7129 or g.571.peg.1167 or g.571.peg.7237 or g.571.peg.3270 or g.571.peg.7165 or g.571.peg.3324 or g.571.peg.5012 or g.571.peg.584 or g.571.peg.5625 or g.571.peg.5714 or g.571.peg.547

8. 3-hydroxyacyl-[acyl-carrier-protein] dehydratase (n-C14:0), EC 2.3.1.-, 2.3.1.85, 2.3.1.86
   (R)-3-Hydroxytetradecanoyl-[acyl-carrier protein] → H2O + trans-Tetradec-2-enoyl-[acyl-carrier protein]  (cytosol)
   Genes: g.571.peg.3550

9. enoyl-[acyl-carrier-protein] reductase (NADH) (n-C14:0), EC 2.3.1.-
   H+ + NADH + trans-Tetradec-2-enoyl-[acyl-carrier protein] → Myristoyl-ACP (n-C14:0ACP) + NAD+  (cytosol)
   Genes: g.571.peg.5128 or g.571.peg.3915

10. 3-oxoacyl-[acyl-carrier-protein] synthase (n-C16:0), EC 2.3.1.86
   H+ + Malonyl-[acyl-carrier protein] + Myristoyl-ACP (n-C14:0ACP) → 3-Oxohexadecanoyl-[acyl-carrier protein] + acyl carrier protein + CO2  (cytosol)
   Genes: ((g.571.peg.6033 or g.571.peg.659) and (g.571.peg.7011 or g.571.peg.7299 or g.571.peg.3074 or g.571.peg.3371 or g.571.peg.5623 or g.571.peg.1010)) or g.571.peg.3034 or g.571.peg.5958

11. 3-oxoacyl-[acyl-carrier-protein] reductase (n-C16:0), EC 1.1.1.100, 2.3.1.-, 2.3.1.85
   3-Oxohexadecanoyl-[acyl-carrier protein] + H+ + NADPH ⇌ R-3-hydroxypalmitoyl-[acyl-carrier protein] + NADP+  (cytosol)
   Genes: g.571.peg.3634 or g.571.peg.6824 or g.571.peg.5130 or g.571.peg.4424 or g.571.peg.3870 or g.571.peg.1976 or g.571.peg.1557 or g.571.peg.2275 or g.571.peg.308 or g.571.peg.4782 or g.571.peg.1777 or g.571.peg.947 or g.571.peg.1980 or g.571.peg.1951 or g.571.peg.3833 or g.571.peg.3695 or g.571.peg.7237 or g.571.peg.7129 or g.571.peg.1167 or g.571.peg.3270 or g.571.peg.3324 or g.571.peg.7165 or g.571.peg.5012 or g.571.peg.5625 or g.571.peg.5714 or g.571.peg.547 or g.571.peg.584

12. 3-hydroxyacyl-[acyl-carrier-protein] dehydratase (n-C16:0), EC 2.3.1.-, 2.3.1.85, 2.3.1.86
   R-3-hydroxypalmitoyl-[acyl-carrier protein] → H2O + trans-Hexadec-2-enoyl-[acyl-carrier protein]  (cytosol)
   Genes: g.571.peg.3550

13. enoyl-[acyl-carrier-protein] reductase (NADH) (n-C16:0), EC 1.3.1.9
   H+ + NADH + trans-Hexadec-2-enoyl-[acyl-carrier protein] → NAD+ + Palmitoyl-ACP (n-C16:0ACP)  (cytosol)
   Genes: g.571.peg.3915 or g.571.peg.5128

14. 3-oxoacyl-[acyl-carrier-protein] synthase (n-C18:0), EC 2.3.1.41
   H+ + Malonyl-[acyl-carrier protein] + Palmitoyl-ACP (n-C16:0ACP) → 3-Oxooctadecanoyl-[acyl-carrier protein] + acyl carrier protein + CO2  (cytosol)
   Genes: (g.571.peg.1010 or g.571.peg.3371 or g.571.peg.5623 or g.571.peg.3074 or g.571.peg.7299 or g.571.peg.7011) and (g.571.peg.659 or g.571.peg.6033)

15. 3-oxoacyl-[acyl-carrier-protein] reductase (n-C18:0), EC 1.1.1.100
   3-Oxooctadecanoyl-[acyl-carrier protein] + H+ + NADPH ⇌ (R)-3-Hydroxyoctadecanoyl-[acyl-carrier protein] + NADP+  (cytosol)
   Genes: g.571.peg.3324 or g.571.peg.7165 or g.571.peg.5012 or g.571.peg.3270 or g.571.peg.584 or g.571.peg.5714 or g.571.peg.547 or g.571.peg.5625 or g.571.peg.3695 or g.571.peg.3833 or g.571.peg.1980 or g.571.peg.1951 or g.571.peg.947 or g.571.peg.1167 or g.571.peg.7129 or g.571.peg.7237 or g.571.peg.2275 or g.571.peg.1777 or g.571.peg.4782 or g.571.peg.308 or g.571.peg.6824 or g.571.peg.3634 or g.571.peg.1557 or g.571.peg.3870 or g.571.peg.4424 or g.571.peg.1976 or g.571.peg.5130

16. enoyl-[acyl-carrier-protein] reductase (NADPH) (n-C16:0), EC 1.3.1.10
   H+ + NADPH + trans-Hexadec-2-enoyl-[acyl-carrier protein] → NADP+ + Palmitoyl-ACP (n-C16:0ACP)  (cytosol)
   Genes: g.571.peg.3847

17. 3-hydroxy-palmetoyl-ACP synthesis
   2 H+ + Malonyl-[acyl-carrier protein] + Myristoyl-ACP (n-C14:0ACP) + NADPH → R-3-hydroxypalmitoyl-[acyl-carrier protein] + acyl carrier protein + CO2 + NADP+  (cytosol)

18. enoyl-[acyl-carrier-protein] reductase (NADPH) (n-C14:0), EC 2.3.1.86
   H+ + NADPH + trans-Tetradec-2-enoyl-[acyl-carrier protein] → Myristoyl-ACP (n-C14:0ACP) + NADP+  (cytosol)
   Genes: g.571.peg.3847

19. 3-hydroxy-myristoyl-ACP synthesis
   Dodecanoyl-ACP (n-C12:0ACP) + 2 H+ + Malonyl-[acyl-carrier protein] + NADPH → (R)-3-Hydroxytetradecanoyl-[acyl-carrier protein] + acyl carrier protein + CO2 + NADP+  (cytosol)

20. 3-hydroxyacyl-[acyl-carrier-protein] dehydratase (n-C14:1), EC 4.2.1.61
   (R)-3-hydroxy-cis-myristol-7-eoyl-[acyl-carrier protein] → H2O + trans-3-cis-7-myristoleoyl-[acyl-carrier protein]  (cytosol)

21. enoyl-[acyl-carrier-protein] reductase (NADH) (n-C14:1), EC 1.3.1.9
   H+ + NADH + trans-3-cis-7-myristoleoyl-[acyl-carrier protein] → NAD+ + cis-tetradec-7-enoyl-[acyl-carrier protein] (n-C14:1)  (cytosol)

22. 3-oxoacyl-[acyl-carrier-protein] synthase (n-C16:1), EC 2.3.1.41
   H+ + Malonyl-[acyl-carrier protein] + cis-tetradec-7-enoyl-[acyl-carrier protein] (n-C14:1) → 3-oxo-cis-palm-9-eoyl-[acyl-carrier protein] + acyl carrier protein + CO2  (cytosol)

23. 3-hydroxyacyl-[acyl-carrier-protein] dehydratase (n-C16:1), EC 4.2.1.61
   (R)-3-hydroxy-cis-palm-9-eoyl-[acyl-carrier protein] → H2O + trans-3-cis-9-palmitoleoyl-[acyl-carrier protein]  (cytosol)

24. enoyl-[acyl-carrier-protein] reductase (NADH) (n-C16:1), EC 1.3.1.9
   H+ + NADH + trans-3-cis-9-palmitoleoyl-[acyl-carrier protein] → cis-hexadec-9-enoyl-[acyl-carrier protein] (n-C16:1) + NAD+  (cytosol)

25. 3-oxoacyl-[acyl-carrier-protein] synthase (n-C18:1), EC 2.3.1.179
   H+ + cis-hexadec-9-enoyl-[acyl-carrier protein] (n-C16:1) + Malonyl-[acyl-carrier protein] → 3-oxo-cis-vacc-11-enoyl-[acyl-carrier protein] + acyl carrier protein + CO2  (cytosol)

26. 3-hydroxyacyl-[acyl-carrier-protein] dehydratase (n-C18:1), EC 4.2.1.61
   (R)-3-hydroxy-cis-vacc-11-enoyl-[acyl-carrier protein] → H2O + trans-3-cis-11-vacceoyl-[acyl-carrier protein]  (cytosol)

27. enoyl-[acyl-carrier-protein] reductase (NADH) (n-C18:1), EC 1.3.1.9
   H+ + NADH + trans-3-cis-11-vacceoyl-[acyl-carrier protein] → NAD+ + cis-octadec-11-enoyl-[acyl-carrier protein] (n-C18:1)  (cytosol)

28. 3-oxoacyl-[acyl-carrier-protein] synthase (n-C12:1), EC 2.3.1.41
   cis-dec-3-enoyl-[acyl-carrier protein] (n-C10:1) + H+ + Malonyl-[acyl-carrier protein] → 3-oxo-cis-dodec-5-enoyl-[acyl-carrier protein] + acyl carrier protein + CO2  (cytosol)

29. 2-methylpropionyl-ACPmalonyl-[acyl-carrier-protein] C-acyltransferase (decarboxylating)
   2-methylpropionyl-ACP,isobutyryl-ACP + H+ + Malonyl-[acyl-carrier protein] → 4-methyl-3-oxo-pentanoyl-ACP + acyl carrier protein + CO2  (cytosol)
   Genes: (g.571.peg.5623 or g.571.peg.3371 or g.571.peg.1010 or g.571.peg.7299 or g.571.peg.7011 or g.571.peg.3074) and (g.571.peg.6033 or g.571.peg.659)

30. 4-methyl-3-oxo-pentanoyl-ACPNADP+ oxidoreductase
   4-methyl-3-oxo-pentanoyl-ACP + H+ + NADPH ⇌ 4-methyl-3-hydroxy-pentanoyl-ACP + NADP+  (cytosol)
   Genes: g.571.peg.3833 or g.571.peg.3695 or g.571.peg.947 or g.571.peg.1951 or g.571.peg.1980 or g.571.peg.7129 or g.571.peg.1167 or g.571.peg.7237 or g.571.peg.3270 or g.571.peg.3324 or g.571.peg.7165 or g.571.peg.5012 or g.571.peg.584 or g.571.peg.5625 or g.571.peg.547 or g.571.peg.5714 or g.571.peg.6824 or g.571.peg.3634 or g.571.peg.3870 or g.571.peg.1976 or g.571.peg.4424 or g.571.peg.1557 or g.571.peg.5130 or g.571.peg.2275 or g.571.peg.1777 or g.571.peg.308 or g.571.peg.4782

31. 3-methylbutanoyl-ACPmalonyl-[acyl-carrier-protein] C-acyltransferase (decarboxylating)
   3-methylbutanoyl-ACP,isovaleryl-ACP + H+ + Malonyl-[acyl-carrier protein] → 5-methyl-3-oxo-hexanoyl-ACP + acyl carrier protein + CO2  (cytosol)
   Genes: (g.571.peg.3074 or g.571.peg.7299 or g.571.peg.7011 or g.571.peg.1010 or g.571.peg.3371 or g.571.peg.5623) and (g.571.peg.659 or g.571.peg.6033)

32. 5-methyl-3-oxo-hexanoyl-ACPNADP+ oxidoreductase
   5-methyl-3-oxo-hexanoyl-ACP + H+ + NADPH ⇌ 5-methyl-3-hydroxy-hexanoyl-ACP + NADP+  (cytosol)
   Genes: g.571.peg.3695 or g.571.peg.3833 or g.571.peg.1980 or g.571.peg.1951 or g.571.peg.947 or g.571.peg.1167 or g.571.peg.7129 or g.571.peg.7237 or g.571.peg.3324 or g.571.peg.7165 or g.571.peg.5012 or g.571.peg.3270 or g.571.peg.584 or g.571.peg.5714 or g.571.peg.547 or g.571.peg.5625 or g.571.peg.6824 or g.571.peg.3634 or g.571.peg.1557 or g.571.peg.3870 or g.571.peg.4424 or g.571.peg.1976 or g.571.peg.5130 or g.571.peg.2275 or g.571.peg.1777 or g.571.peg.4782 or g.571.peg.308

33. 5-methyl-3-hydroxy-hexanoyl-ACP hydro-lyase
   5-methyl-3-hydroxy-hexanoyl-ACP → 5-methyl-trans-hex-2-enoyl-ACP + H2O  (cytosol)
   Genes: unknown gene

34. 5mthex2eACP[c][e]:nad[c]P+ oxidoreductase (A-specific)
   5-methyl-trans-hex-2-enoyl-ACP + H+ + NADPH → 5-methyl-hexanoyl-ACP + NADP+  (cytosol)
   Genes: g.571.peg.3847

35. 5-methyl-hexanoyl-ACPmalonyl-[acyl-carrier-protein] C-acyltransferase (decarboxylating)
   5-methyl-hexanoyl-ACP + H+ + Malonyl-[acyl-carrier protein] → 7-methyl-3-oxo-octanoyl-ACP + acyl carrier protein + CO2  (cytosol)
   Genes: (g.571.peg.659 or g.571.peg.6033) and (g.571.peg.1010 or g.571.peg.3371 or g.571.peg.5623 or g.571.peg.3074 or g.571.peg.7299 or g.571.peg.7011)

36. 7-methyl-3-oxo-octanoyl-ACPNADP+ oxidoreductase
   7-methyl-3-oxo-octanoyl-ACP + H+ + NADPH ⇌ 7-methyl-3-hydroxy-octanoyl-ACP + NADP+  (cytosol)
   Genes: g.571.peg.7129 or g.571.peg.1167 or g.571.peg.7237 or g.571.peg.3833 or g.571.peg.3695 or g.571.peg.947 or g.571.peg.1951 or g.571.peg.1980 or g.571.peg.584 or g.571.peg.5625 or g.571.peg.5714 or g.571.peg.547 or g.571.peg.3270 or g.571.peg.7165 or g.571.peg.3324 or g.571.peg.5012 or g.571.peg.4424 or g.571.peg.3870 or g.571.peg.1976 or g.571.peg.1557 or g.571.peg.5130 or g.571.peg.6824 or g.571.peg.3634 or g.571.peg.1777 or g.571.peg.308 or g.571.peg.4782 or g.571.peg.2275

37. 7-methyl-3-hydroxy-octanoyl-ACP hydro-lyase
   7-methyl-3-hydroxy-octanoyl-ACP → 7-methyl-trans-oct-2-enoyl-ACP + H2O  (cytosol)
   Genes: unknown gene

38. 7mtoct2eACP[c][e]:nad[c]P+ oxidoreductase (A-specific)
   7-methyl-trans-oct-2-enoyl-ACP + H+ + NADPH → 7-methyl-octanoyl-ACP + NADP+  (cytosol)
   Genes: g.571.peg.3847

39. 7-methyl-octanoyl-ACPmalonyl-[acyl-carrier-protein] C-acyltransferase (decarboxylating)
   7-methyl-octanoyl-ACP + H+ + Malonyl-[acyl-carrier protein] → 9-methyl-3-oxo-decanoyl-ACP + acyl carrier protein + CO2  (cytosol)
   Genes: (g.571.peg.5623 or g.571.peg.3371 or g.571.peg.1010 or g.571.peg.7011 or g.571.peg.7299 or g.571.peg.3074) and (g.571.peg.659 or g.571.peg.6033)

40. 9-methyl-3-oxo-decanoyl-ACPNADP+ oxidoreductase
   9-methyl-3-oxo-decanoyl-ACP + H+ + NADPH ⇌ 9-methyl-3-hydroxy-decanoyl-ACP + NADP+  (cytosol)
   Genes: g.571.peg.2275 or g.571.peg.1777 or g.571.peg.4782 or g.571.peg.308 or g.571.peg.6824 or g.571.peg.3634 or g.571.peg.1557 or g.571.peg.3870 or g.571.peg.1976 or g.571.peg.4424 or g.571.peg.5130 or g.571.peg.3324 or g.571.peg.7165 or g.571.peg.5012 or g.571.peg.3270 or g.571.peg.584 or g.571.peg.5714 or g.571.peg.547 or g.571.peg.5625 or g.571.peg.3695 or g.571.peg.3833 or g.571.peg.1980 or g.571.peg.1951 or g.571.peg.947 or g.571.peg.1167 or g.571.peg.7129 or g.571.peg.7237

41. 9-methyl-3-hydroxy-decanoyl-ACP hydro-lyase
   9-methyl-3-hydroxy-decanoyl-ACP → 9-methyl-trans-dec-2-enoyl-ACP + H2O  (cytosol)
   Genes: unknown gene

42. 9mtdec2eACP[c][e]:nad[c]P+ oxidoreductase (A-specific
   9-methyl-trans-dec-2-enoyl-ACP + H+ + NADPH → 9-methyl-decanoyl-ACP + NADP+  (cytosol)
   Genes: g.571.peg.3847

43. 9-methyl-decanoyl-ACPmalonyl-[acyl-carrier-protein] C-acyltransferase (decarboxylating)
   9-methyl-decanoyl-ACP + H+ + Malonyl-[acyl-carrier protein] → 11-methyl-3-oxo-dodecanoyl-ACP + acyl carrier protein + CO2  (cytosol)
   Genes: (g.571.peg.3371 or g.571.peg.5623 or g.571.peg.1010 or g.571.peg.7299 or g.571.peg.7011 or g.571.peg.3074) and (g.571.peg.6033 or g.571.peg.659)

44. 11-methyl-3-oxo-dodecanoyl-ACPNADP+ oxidoreductase
   11-methyl-3-oxo-dodecanoyl-ACP + H+ + NADPH ⇌ 11-methyl-3-hydroxy-dodecanoyl-ACP + NADP+  (cytosol)
   Genes: g.571.peg.3324 or g.571.peg.7165 or g.571.peg.5012 or g.571.peg.3270 or g.571.peg.5714 or g.571.peg.547 or g.571.peg.5625 or g.571.peg.584 or g.571.peg.1980 or g.571.peg.1951 or g.571.peg.947 or g.571.peg.3695 or g.571.peg.3833 or g.571.peg.7237 or g.571.peg.1167 or g.571.peg.7129 or g.571.peg.2275 or g.571.peg.4782 or g.571.peg.308 or g.571.peg.1777 or g.571.peg.3634 or g.571.peg.6824 or g.571.peg.5130 or g.571.peg.1557 or g.571.peg.3870 or g.571.peg.4424 or g.571.peg.1976

45. 11-methyl-3-hydroxy-dodecanoyl-ACP hydro-lyase
   11-methyl-3-hydroxy-dodecanoyl-ACP → 11-methyl-trans-dodec-2-enoyl-ACP + H2O  (cytosol)
   Genes: unknown gene

46. 11mtddec2eACP[c][e]:nad[c]P+ oxidoreductase (A-specific)
   11-methyl-trans-dodec-2-enoyl-ACP + H+ + NADPH → 11-methyl-dodecanoyl-ACP + NADP+  (cytosol)
   Genes: g.571.peg.3847

47. 11-methyl-dodecanoyl-ACPmalonyl-[acyl-carrier-protein] C-acyltransferase (decarboxylating)
   11-methyl-dodecanoyl-ACP + H+ + Malonyl-[acyl-carrier protein] → 13-methyl-3-oxo-tetra-decanoyl-ACP + acyl carrier protein + CO2  (cytosol)
   Genes: (g.571.peg.659 or g.571.peg.6033) and (g.571.peg.3371 or g.571.peg.5623 or g.571.peg.1010 or g.571.peg.7299 or g.571.peg.7011 or g.571.peg.3074)

48. 13-methyl-3-oxo-tetra-decanoyl-ACPNADP+ oxidoreductase
   13-methyl-3-oxo-tetra-decanoyl-ACP + H+ + NADPH ⇌ 13-methyl-3-hydroxy-tetra-decanoyl-ACP + NADP+  (cytosol)
   Genes: g.571.peg.584 or g.571.peg.547 or g.571.peg.5714 or g.571.peg.5625 or g.571.peg.7165 or g.571.peg.3324 or g.571.peg.5012 or g.571.peg.3270 or g.571.peg.1167 or g.571.peg.7129 or g.571.peg.7237 or g.571.peg.3695 or g.571.peg.3833 or g.571.peg.1951 or g.571.peg.1980 or g.571.peg.947 or g.571.peg.1777 or g.571.peg.4782 or g.571.peg.308 or g.571.peg.2275 or g.571.peg.1557 or g.571.peg.4424 or g.571.peg.3870 or g.571.peg.1976 or g.571.peg.5130 or g.571.peg.6824 or g.571.peg.3634

49. 13-methyl-3-hydroxy-tetra-decanoyl-ACP hydro-lyase
   13-methyl-3-hydroxy-tetra-decanoyl-ACP → 13-methyl-trans-tetra-dec-2-enoyl-ACP + H2O  (cytosol)
   Genes: unknown gene

50. 13mtmrs2eACP[c][e]:nad[c]P+ oxidoreductase (A-specific)
   13-methyl-trans-tetra-dec-2-enoyl-ACP + H+ + NADPH → 13-methyl-tetra-decanoyl-ACP + NADP+  (cytosol)
   Genes: g.571.peg.3847

51. 13-methyl-tetra-decanoyl-ACPmalonyl-[acyl-carrier-protein] C-acyltransferase (decarboxylating)
   13-methyl-tetra-decanoyl-ACP + H+ + Malonyl-[acyl-carrier protein] → 15-methyl-3-oxo-hexa-decanoyl-ACP + acyl carrier protein + CO2  (cytosol)
   Genes: (g.571.peg.6033 or g.571.peg.659) and (g.571.peg.3074 or g.571.peg.7011 or g.571.peg.7299 or g.571.peg.1010 or g.571.peg.3371 or g.571.peg.5623)

52. 15-methyl-3-oxo-hexa-decanoyl-ACPNADP+ oxidoreductase
   15-methyl-3-oxo-hexa-decanoyl-ACP + H+ + NADPH ⇌ 15-methyl-3-hydroxy-hexa-decanoyl-ACP + NADP+  (cytosol)
   Genes: g.571.peg.547 or g.571.peg.5714 or g.571.peg.5625 or g.571.peg.584 or g.571.peg.3324 or g.571.peg.7165 or g.571.peg.5012 or g.571.peg.3270 or g.571.peg.7237 or g.571.peg.1167 or g.571.peg.7129 or g.571.peg.1951 or g.571.peg.1980 or g.571.peg.947 or g.571.peg.3695 or g.571.peg.3833 or g.571.peg.4782 or g.571.peg.308 or g.571.peg.1777 or g.571.peg.2275 or g.571.peg.5130 or g.571.peg.1557 or g.571.peg.4424 or g.571.peg.3870 or g.571.peg.1976 or g.571.peg.3634 or g.571.peg.6824

53. 15-methyl-3-hydroxy-hexa-decanoyl-ACP hydro-lyase
   15-methyl-3-hydroxy-hexa-decanoyl-ACP → 15-methyl-trans-hexa-dec-2-enoyl-ACP + H2O  (cytosol)
   Genes: unknown gene

54. 15mtpalm2eACP[c][e]:nad[c]P+ oxidoreductase (A-specific)
   15-methyl-trans-hexa-dec-2-enoyl-ACP + H+ + NADPH → 15-methyl-hexa-decanoyl-ACP + NADP+  (cytosol)
   Genes: g.571.peg.3847

55. 15-methyl-trans-hexa-dec-2-enoyl-ACPNAD+ oxidoreductase (A-specific)
   15-methyl-trans-hexa-dec-2-enoyl-ACP + H+ + NADH → 15-methyl-hexa-decanoyl-ACP + NAD+  (cytosol)
   Genes: g.571.peg.3915 or g.571.peg.5128

56. 13-methyl-trans-tetra-dec-2-enoyl-ACPNAD+ oxidoreductase (A-specific)
   13-methyl-trans-tetra-dec-2-enoyl-ACP + H+ + NADH → 13-methyl-tetra-decanoyl-ACP + NAD+  (cytosol)
   Genes: g.571.peg.5128 or g.571.peg.3915

57. 11-methyl-trans-dodec-2-enoyl-ACPNAD+ oxidoreductase (A-specific)
   11-methyl-trans-dodec-2-enoyl-ACP + H+ + NADH → 11-methyl-dodecanoyl-ACP + NAD+  (cytosol)
   Genes: g.571.peg.3915 or g.571.peg.5128

58. 9-methyl-trans-dec-2-enoyl-ACPNAD+ oxidoreductase (A-specific)
   9-methyl-trans-dec-2-enoyl-ACP + H+ + NADH → 9-methyl-decanoyl-ACP + NAD+  (cytosol)
   Genes: g.571.peg.5128 or g.571.peg.3915

59. 7-methyl-trans-oct-2-enoyl-ACPNAD+ oxidoreductase (A-specific)
   7-methyl-trans-oct-2-enoyl-ACP + H+ + NADH → 7-methyl-octanoyl-ACP + NAD+  (cytosol)
   Genes: g.571.peg.3915 or g.571.peg.5128

60. 5-methyl-trans-hex-2-enoyl-ACPNAD+ oxidoreductase (A-specific)
   5-methyl-trans-hex-2-enoyl-ACP + H+ + NADH → 5-methyl-hexanoyl-ACP + NAD+  (cytosol)
   Genes: g.571.peg.3915 or g.571.peg.5128

61. 4-methyl-3-oxo-hexanoyl-ACPmalonyl-[acyl-carrier-protein] C-acyltransferase (decarboxylating)
   2-methylbutanoyl-ACP,2-methylbutyryl-ACP + H+ + Malonyl-[acyl-carrier protein] → 4-methyl-3-oxo-hexanoyl-ACP + acyl carrier protein + CO2  (cytosol)
   Genes: (g.571.peg.3074 or g.571.peg.7299 or g.571.peg.7011 or g.571.peg.1010 or g.571.peg.3371 or g.571.peg.5623) and (g.571.peg.659 or g.571.peg.6033)

62. 4-methyl-3-oxo-hexanoyl-ACPNADP+ oxidoreductase
   4-methyl-3-oxo-hexanoyl-ACP + H+ + NADPH ⇌ 4-methyl-3-hydroxy-hexanoyl-ACP + NADP+  (cytosol)
   Genes: g.571.peg.4782 or g.571.peg.308 or g.571.peg.1777 or g.571.peg.2275 or g.571.peg.5130 or g.571.peg.1557 or g.571.peg.1976 or g.571.peg.3870 or g.571.peg.4424 or g.571.peg.3634 or g.571.peg.6824 or g.571.peg.5714 or g.571.peg.547 or g.571.peg.5625 or g.571.peg.584 or g.571.peg.7165 or g.571.peg.3324 or g.571.peg.5012 or g.571.peg.3270 or g.571.peg.7237 or g.571.peg.1167 or g.571.peg.7129 or g.571.peg.1980 or g.571.peg.1951 or g.571.peg.947 or g.571.peg.3695 or g.571.peg.3833

63. 4-methyl-3-hydroxy-hexanoyl-ACP hydro-lyase
   4-methyl-3-hydroxy-hexanoyl-ACP → 4-methyl-trans-hex-2-enoyl-ACP + H2O  (cytosol)
   Genes: unknown gene

64. 4mthex2eACP[c][e]:nad[c]P+ oxidoreductase (A-specific)
   4-methyl-trans-hex-2-enoyl-ACP + H+ + NADPH → 4-methyl-hexanoyl-ACP + NADP+  (cytosol)
   Genes: g.571.peg.3847

65. 4-methyl-hexanoyl-ACPmalonyl-[acyl-carrier-protein] C-acyltransferase (decarboxylating)
   4-methyl-hexanoyl-ACP + H+ + Malonyl-[acyl-carrier protein] → 6-methyl-3-oxo-octanoyl-ACP + acyl carrier protein + CO2  (cytosol)
   Genes: (g.571.peg.3371 or g.571.peg.5623 or g.571.peg.1010 or g.571.peg.7299 or g.571.peg.7011 or g.571.peg.3074) and (g.571.peg.659 or g.571.peg.6033)

66. 6-methyl-3-oxo-octanoyl-ACPNADP+ oxidoreductase
   6-methyl-3-oxo-octanoyl-ACP + H+ + NADPH ⇌ 6-methyl-3-hydroxy-octanoyl-ACP + NADP+  (cytosol)
   Genes: g.571.peg.1980 or g.571.peg.1951 or g.571.peg.947 or g.571.peg.3695 or g.571.peg.3833 or g.571.peg.7237 or g.571.peg.1167 or g.571.peg.7129 or g.571.peg.7165 or g.571.peg.3324 or g.571.peg.5012 or g.571.peg.3270 or g.571.peg.5714 or g.571.peg.547 or g.571.peg.5625 or g.571.peg.584 or g.571.peg.3634 or g.571.peg.6824 or g.571.peg.5130 or g.571.peg.1557 or g.571.peg.4424 or g.571.peg.3870 or g.571.peg.1976 or g.571.peg.2275 or g.571.peg.4782 or g.571.peg.308 or g.571.peg.1777

67. 6-methyl-3-hydroxy-octanoyl-ACP hydro-lyase
   6-methyl-3-hydroxy-octanoyl-ACP → 6-methyl-trans-oct-2-enoyl-ACP + H2O  (cytosol)
   Genes: unknown gene

68. 6mtoct2eACP[c][e]:nad[c]P+ oxidoreductase (A-specific)
   6-methyl-trans-oct-2-enoyl-ACP + H+ + NADPH → 6-methyl-octanoyl-ACP + NADP+  (cytosol)
   Genes: g.571.peg.3847

69. 6-methyl-octanoyl-ACPmalonyl-[acyl-carrier-protein] C-acyltransferase (decarboxylating)
   6-methyl-octanoyl-ACP + H+ + Malonyl-[acyl-carrier protein] → 8-methyl-3-oxo-decanoyl-ACP + acyl carrier protein + CO2  (cytosol)
   Genes: (g.571.peg.6033 or g.571.peg.659) and (g.571.peg.1010 or g.571.peg.5623 or g.571.peg.3371 or g.571.peg.3074 or g.571.peg.7299 or g.571.peg.7011)

70. 8-methyl-3-oxo-decanoyl-ACPNADP+ oxidoreductase
   8-methyl-3-oxo-decanoyl-ACP + H+ + NADPH ⇌ 8-methyl-3-hydroxy-decanoyl-ACP + NADP+  (cytosol)
   Genes: g.571.peg.1557 or g.571.peg.3870 or g.571.peg.1976 or g.571.peg.4424 or g.571.peg.5130 or g.571.peg.6824 or g.571.peg.3634 or g.571.peg.1777 or g.571.peg.4782 or g.571.peg.308 or g.571.peg.2275 or g.571.peg.1167 or g.571.peg.7129 or g.571.peg.7237 or g.571.peg.3695 or g.571.peg.3833 or g.571.peg.1980 or g.571.peg.1951 or g.571.peg.947 or g.571.peg.584 or g.571.peg.5714 or g.571.peg.547 or g.571.peg.5625 or g.571.peg.7165 or g.571.peg.3324 or g.571.peg.5012 or g.571.peg.3270

71. 8-methyl-3-hydroxy-decanoyl-ACP hydro-lyase
   8-methyl-3-hydroxy-decanoyl-ACP → 8-methyl-trans-dec-2-enoyl-ACP + H2O  (cytosol)
   Genes: unknown gene

72. 8mtdec2eACP[c][e]:nad[c]P+ oxidoreductase (A-specific)
   8-methyl-trans-dec-2-enoyl-ACP + H+ + NADPH → 8-methyl-decanoyl-ACP + NADP+  (cytosol)
   Genes: g.571.peg.3847

73. 8-methyl-decanoyl-ACPmalonyl-[acyl-carrier-protein] C-acyltransferase (decarboxylating)
   8-methyl-decanoyl-ACP + H+ + Malonyl-[acyl-carrier protein] → 10-methyl-3-oxo-dodecanoyl-ACP + acyl carrier protein + CO2  (cytosol)
   Genes: (g.571.peg.659 or g.571.peg.6033) and (g.571.peg.7299 or g.571.peg.7011 or g.571.peg.3074 or g.571.peg.3371 or g.571.peg.5623 or g.571.peg.1010)

74. 10-methyl-3-oxo-dodecanoyl-ACPNADP+ oxidoreductase
   10-methyl-3-oxo-dodecanoyl-ACP + H+ + NADPH ⇌ 10-methyl-3-hydroxy-dodecanoyl-ACP + NADP+  (cytosol)
   Genes: g.571.peg.2275 or g.571.peg.1777 or g.571.peg.308 or g.571.peg.4782 or g.571.peg.6824 or g.571.peg.3634 or g.571.peg.3870 or g.571.peg.1976 or g.571.peg.4424 or g.571.peg.1557 or g.571.peg.5130 or g.571.peg.3270 or g.571.peg.3324 or g.571.peg.7165 or g.571.peg.5012 or g.571.peg.584 or g.571.peg.5625 or g.571.peg.5714 or g.571.peg.547 or g.571.peg.3833 or g.571.peg.3695 or g.571.peg.947 or g.571.peg.1951 or g.571.peg.1980 or g.571.peg.7129 or g.571.peg.1167 or g.571.peg.7237

75. 10-methyl-3-hydroxy-dodecanoyl-ACP hydro-lyase
   10-methyl-3-hydroxy-dodecanoyl-ACP → 10-methyl-trans-dodec-2-enoyl-ACP + H2O  (cytosol)
   Genes: unknown gene

76. 10mtddec2eACP[c][e]:nad[c]P+ oxidoreductase (A-specific)
   10-methyl-trans-dodec-2-enoyl-ACP + H+ + NADPH → 10-methyl-dodecanoyl-ACP + NADP+  (cytosol)
   Genes: g.571.peg.3847

77. 10-methyl-dodecanoyl-ACPmalonyl-[acyl-carrier-protein] C-acyltransferase (decarboxylating)
   10-methyl-dodecanoyl-ACP + H+ + Malonyl-[acyl-carrier protein] → 12-methyl-3-oxo-tetra-decanoyl-ACP + acyl carrier protein + CO2  (cytosol)
   Genes: (g.571.peg.7011 or g.571.peg.7299 or g.571.peg.3074 or g.571.peg.5623 or g.571.peg.3371 or g.571.peg.1010) and (g.571.peg.6033 or g.571.peg.659)

78. 12-methyl-3-oxo-tetra-decanoyl-ACPNADP+ oxidoreductase
   12-methyl-3-oxo-tetra-decanoyl-ACP + H+ + NADPH ⇌ 12-methyl-3-hydroxy-tetra-decanoyl-ACP + NADP+  (cytosol)
   Genes: g.571.peg.6824 or g.571.peg.3634 or g.571.peg.4424 or g.571.peg.3870 or g.571.peg.1976 or g.571.peg.1557 or g.571.peg.5130 or g.571.peg.2275 or g.571.peg.1777 or g.571.peg.308 or g.571.peg.4782 or g.571.peg.3833 or g.571.peg.3695 or g.571.peg.947 or g.571.peg.1980 or g.571.peg.1951 or g.571.peg.7129 or g.571.peg.1167 or g.571.peg.7237 or g.571.peg.3270 or g.571.peg.7165 or g.571.peg.3324 or g.571.peg.5012 or g.571.peg.584 or g.571.peg.5625 or g.571.peg.5714 or g.571.peg.547

79. 12-methyl-3-hydroxy-tetra-decanoyl-ACP hydro-lyase
   12-methyl-3-hydroxy-tetra-decanoyl-ACP → 12-methyl-trans-tetra-dec-2-enoyl-ACP + H2O  (cytosol)
   Genes: unknown gene

80. 12mtmrs2eACP[c][e]:nad[c]P+ oxidoreductase (A-specific)
   12-methyl-trans-tetra-dec-2-enoyl-ACP + H+ + NADPH → 12-methyl-tetra-decanoyl-ACP + NADP+  (cytosol)
   Genes: g.571.peg.3847

81. 12-methyl-tetra-decanoyl-ACPmalonyl-[acyl-carrier-protein] C-acyltransferase (decarboxylating)
   12-methyl-tetra-decanoyl-ACP + H+ + Malonyl-[acyl-carrier protein] → 14-methyl-3-oxo-hexa-decanoyl-ACP + acyl carrier protein + CO2  (cytosol)
   Genes: (g.571.peg.659 or g.571.peg.6033) and (g.571.peg.5623 or g.571.peg.3371 or g.571.peg.1010 or g.571.peg.7011 or g.571.peg.7299 or g.571.peg.3074)

82. 14-methyl-3-oxo-hexa-decanoyl-ACPNADP+ oxidoreductase
   14-methyl-3-oxo-hexa-decanoyl-ACP + H+ + NADPH ⇌ 14-methyl-3-hydroxy-hexa-decanoyl-ACP + NADP+  (cytosol)
   Genes: g.571.peg.3324 or g.571.peg.7165 or g.571.peg.5012 or g.571.peg.3270 or g.571.peg.547 or g.571.peg.5714 or g.571.peg.5625 or g.571.peg.584 or g.571.peg.1980 or g.571.peg.1951 or g.571.peg.947 or g.571.peg.3695 or g.571.peg.3833 or g.571.peg.7237 or g.571.peg.1167 or g.571.peg.7129 or g.571.peg.2275 or g.571.peg.4782 or g.571.peg.308 or g.571.peg.1777 or g.571.peg.3634 or g.571.peg.6824 or g.571.peg.5130 or g.571.peg.1557 or g.571.peg.4424 or g.571.peg.3870 or g.571.peg.1976

83. 14-methyl-3-hydroxy-hexa-decanoyl-ACP hydro-lyase
   14-methyl-3-hydroxy-hexa-decanoyl-ACP → 14-methyl-trans-hexa-dec-2-enoyl-ACP + H2O  (cytosol)
   Genes: unknown gene

84. 14mtpalm2eACP[c][e]:nad[c]P+ oxidoreductase (A-specific)
   14-methyl-trans-hexa-dec-2-enoyl-ACP + H+ + NADPH → 14-methyl-hexa-decanoyl-ACP + NADP+  (cytosol)
   Genes: g.571.peg.3847

85. 14-methyl-trans-hexa-dec-2-enoyl-ACPNAD+ oxidoreductase (A-specific)
   14-methyl-trans-hexa-dec-2-enoyl-ACP + H+ + NADH → 14-methyl-hexa-decanoyl-ACP + NAD+  (cytosol)
   Genes: g.571.peg.5128 or g.571.peg.3915

86. 12-methyl-trans-tetra-dec-2-enoyl-ACPNAD+ oxidoreductase (A-specific)
   12-methyl-trans-tetra-dec-2-enoyl-ACP + H+ + NADH → 12-methyl-tetra-decanoyl-ACP + NAD+  (cytosol)
   Genes: g.571.peg.3915 or g.571.peg.5128